One subsystem of Gut microbiome atlas model msp_1033, a genome-scale metabolic model of [Clostridium] sp. CAG:273 (metagenomic species pangenome msp_1033): 10 reactions.
The model file names no subsystems; reactions are grouped by the subsystem or pathway that their identifiers have in BiGG, VMH, KEGG or MetaCyc, so a group may be only a fragment of its pathway.

reaction | equation | compartment | EC | gene rule | PMID
Glycerol:NAD+ oxidoreductase | NADH + H+ + D-Glyceraldehyde => NAD + Glycerol | cytosol | 1.1.1.1, 1.1.1.2, 1.1.1.21, 1.1.1.72 | - | -
Glycerol:NADP+ oxidoreductase | NADPH + H+ + D-Glyceraldehyde => NADP + Glycerol | cytosol | 1.1.1.1, 1.1.1.2, 1.1.1.21, 1.1.1.72 | - | -
acyl-CoA:sn-glycerol-3-phosphate 1-O-acyltransferase | Glycerol-3-phosphate + Acyl-CoA => CoA + 1-Acyl-sn-glycerol 3-phosphate | cytosol | 2.3.1.15 | - | -
1-acylglycerol-3-phosphate O-acyltransferase | 1-Acyl-sn-glycerol 3-phosphate + Acyl-CoA => CoA + 1,2-diacyl-sn-glycerol 3-phosphate | cytosol | 2.3.1.51 | - | -
Glycerol-ester acylhydrolase | H2O + Glyceride => Carboxylic acid + H+ + Glycerol | cytosol | 3.1.1.23, 3.1.1.79 | - | -
ATP:1,2-diacylglycerol 3-phosphotransferase | ATP + 1,2-Diacyl-sn-glycerol => ADP + 1,2-diacyl-sn-glycerol 3-phosphate | cytosol | 2.7.1.107 | - | -
1,2-Diacyl-sn-glycerol acylhydrolase | H2O + 1,2-Diacyl-sn-glycerol => Carboxylic acid + H+ + Glyceride | cytosol | 3.1.1.3, 3.1.1.79 | - | -
UDPglucose:1,2-diacylglycerol 3-D-glucosyltransferase | UDP-glucose + 1,2-Diacyl-sn-glycerol <=> UDP + Glcbeta1->3acyl2Gro | cytosol | 2.4.1.157 | - | -
Diglucosyl diacylglycerol synthase | UDP-glucose + Glcbeta1->3acyl2Gro <=> UDP + Diglucosyl-diacylglycerol | cytosol | 2.4.1.- | - | -
Phosphatidylglycerol:membrane-derived-oligosaccharide-D-glucose | Phosphatidylglycerol + Diglucosyl-diacylglycerol <=> 1,2-Diacyl-sn-glycerol + Glycerophosphoglycoglycerolipid | cytosol | 2.7.8.20 | - | -

Subsystem: Glycerolipid metabolism